completeGapfilledEcoliModel (Tjmoutinho/CANYUNs): Exchange and demand reactions
Organism: an organism or community that the file does not name
368 reactions.

Boundary reactions, extracellular space, both ways: (R)-Propane-1,2-diol; (S)-Propane-1,2-diol; D-Glucose; H2O; 1,4-alpha-D-glucan; 2',3'-Cyclic AMP; 2',3'-Cyclic CMP; 2',3'-Cyclic GMP; 2',3'-Cyclic UMP; 2,3-diaminopropionate; Meso-2,6-Diaminoheptanedioate; 2-Dehydro-D-gluconate; H+; 2 Hydroxymethyl phenol; D-Glycerate 2-phosphate; 3,4-Dihydroxybenzoate; 3,4-Dihydroxyphenylacetaldehyde; L-Leucine; 3'-AMP; 3'-cmp; 3'-GMP; 3 Hydroxyphenylacetic acid; 3-Hydroxypropanoate; 3-Methylbutanoic acid; L-alanine-D-glutamate-meso-2,6-diaminoheptanedioate; 3-Phospho-D-glycerate; 3'-UMP; 4-Hydroxybenzaldehyde; 4-Hydroxy-benzyl alcohol; 4-Hydroxybenzoate; 4-Hydroxyphenylacetaldehyde; L-Alanine; 4-Hydroxy-L-threonine; Chloride; L-alanine-D-glutamate-meso-2,6-diaminoheptanedioate-D-alanine; 5-Dehydro-D-gluconate; 5-Methylthio-D-ribose; Dextrin; Starch; L-Arabinose; 4-Aminobutanoate; Acetoacetate; Acetaldehyde; N-Acetyl-D-galactosamine 1-phosphate; N-Acetyl-D-galactosamine; N-Acetyl-D-glucosamine 1-phosphate; N-Acetyl-D-glucosamine; Acetate; Choline; N-Acetyl-D-mannosamine; N-Acetylmuramate; N-Acetylneuraminate; 4-Amino-4-deoxy-L-arabinose modified core oligosaccharide lipid A; Cis-Aconitate; Phosphate; O-Acetyl-L-serine; R Acetoin; Adenosine; Inosine; Ammonium; Adenine; Agmatine; 2-Oxoglutarate; L-Malate; D-Alanyl-D-alanine; L-Asparagine; L-Cysteine; D-Alanine; L-Glutamine; Glycine; L-Serine; L-Threonine; L-Arginine; D-Allose; Allantoin; AMP; Cys-Gly; Maltose; Maltotriose; N-Acetyl-D-glucosamine(anhydrous)N-Acetylmuramic acid; D Arabinose; Fe3+; Arbutin; L-Lysine; Ornithine; L-Ascorbate; L-Aspartate; L-Phenylalanine; Arsenite; Arsenate; Potassium; L-Proline; Beta-Alanine; Cellobiose; Methanol; Alpha Methyl D glucoside; Beta Methylglucoside; Butanol; Butanesulfonate; Butyrate (n-C4:0); Benzoate; Calcium; 1,5-Diaminopentane; Choline sulfate; N,N'-diacetylchitobiose; Citrate; Magnesium; Mn2+; Co2+; Zinc; Succinate; Formate; Cold adapted KDO(2)-lipid (A); Oxalate; CMP; CO2; Core oligosaccharide lipid A; Core oligosaccharide lipid A diphosphate; L-Carnitine; Cytosine; Crotonobetaine; Cu2+; Cu+; Hydrogen cyanide; Cyanate; O2; D-Cysteine; L-Glutamate; Cytidine; Deoxyadenosine; Deoxyinosine; DAMP; Decanoate (n-C10:0); DCMP; Deoxycytidine; Dodecanoate (n-C12:0); 2-Dehydro-3-deoxy-D-gluconate; DGMP; Deoxyguanosine; Dihydroxyacetone; DIMP; D-Lactate; Dimethyl sulfide; Dimethyl sulfoxide; Dopamine; Deoxyribose; D-Serine; DTMP; DUMP; Deoxyuridine.

Boundary reactions, extracellular space, both ways: 1-deoxy-D-xylulose; (enterobacterial common antigen)x4 core oligosaccharide lipid A; Phosphoethanolamine KDO(2)-lipid (A); D-Galacturonate; Hexadecanoate (n-C16:0); Hexadecenoate (n-C16:1); Octadecanoate (n-C18:0); Octadecenoate (n-C18:1); Tetradecanoate (n-C14:0); Ethanolamine; Ethanesulfonate; Ethanol; H2; D-Fructose 6-phosphate; Formaldehyde; Fe2+; Fe(III)dicitrate; Ferric 2,3-dihydroxybenzoylserine; Enterochelin; Fe-enterobactin; Ferroxamine; Ferroxamine minus Fe(3); D-Fructose; Fructoselysine; D-Fructuronate; L-Fucose; Fumarate; D-Glucose 1-phosphate; Sn-Glycero-3-phosphocholine; Sn-Glycero-3-phosphoethanolamine; Glycerophosphoglycerol; Sn-Glycero-3-phospho-1-inositol; Glycerophosphoserine; D-Glucose 6-phosphate; Alpha-D-Galactose 1-phosphate; D-Galactose; Beta D-Galactose; L-Galactonate; D-Galactonate; D-Galactarate; Galactitol; D-Glucosamine 6-phosphate; D-Glucosamine; GDP; Reduced glutathione; D-Gluconate; D-Glucarate; D-Glucuronate 1-phosphate; D-Glucuronate; Glycerol 3-phosphate; D-Glyceraldehyde; Glycine betaine; Glycerol 2-phosphate; (R)-Glycerate; Glycolate; Glycerol; GMP; Guanosine; Hydrogen peroxide; GTP; Guanine; Carbonic acid; Hydrogen sulfide; 3-hydroxycinnamic acid; Protoheme; L-Histidine; L-Homoserine; 4-Hydroxyphenylacetate; 3-(3-hydroxy-phenyl)propionate; Hydroquinone; Hypoxanthine; Hexanoate (n-C6:0); Taurine; Isocitrate; L-Idonate; L-Isoleucine; IMP; Indole; Myo-Inositol; Isethionic acid; KDO(2)-lipid IV(A); Lactose; L-alanine-D-glutamate; L-alanine-L-glutamate; KDO(2)-lipid (A); Hepta-acylated core oligosaccharide lipid A (E. coli); Hepta-acylated KDO(2)-lipid (A); Lipoate; L-Lactate; L-Lyxose; D-Malate; Maltoheptaose; Maltohexaose; Maltopentaose; Maltotetraose; Melibiose; L-Methionine; L Methionine S oxide; L-Methionine Sulfoxide; L-methionine-R-sulfoxide; L methionine R oxide; Myo-Inositol hexakisphosphate; S-Methyl-L-methionine; D-Mannitol; Molybdate; Methanesulfonate; Nitrous oxide; Nitrogen; Nicotinate; NMN; Nitrite; UMP; N Ribosylnicotinamide; Nitrate; Nitric oxide; Uridine; (O16 antigen)x4 core oligosaccharide lipid A; Oxaloacetate; Octanoate (n-C8:0); Orotate; Phenylacetaldehyde; Phenylacetic acid; Phthiocerol dimycocerosate A (Mtb); Phenethylamine; (R)-Pantothenate; Propanal; Propionate (n-C3:0); Phenylpropanoate; Phosphonate; L-Prolinylglycine; Psicoselysine; O-Phospho-L-serine; Putrescine; Pyridoxamine; Pyridoxine; Pyridoxal; Pyruvate; Quinate; UDPglucose; Sulfate; Urate; L-Tryptophan; L-Tyrosine; L-Valine; Alpha-D-Ribose 5-phosphate; Raffinose; Spermidine; Thiocyanate; UDPgalactose; Urea.

Boundary reactions, extracellular space, both ways: D-Ribose; L-Rhamnose; Salmochelin-S4-Fe-III; Salmochelin-S4; Salicin; D-Sorbitol; Shikimate; Sulfite; Sulfur; Sucrose; Sulfoacetate; D-Tagatose; D-tartrate; L-tartrate; Tetrathionate; Thiamin; Thymidine; Thymine; L-Threonine O-3-phosphate; Trimethylamine; Trimethylamine N-oxide; Toluene; Trehalose; Thiosulfate; Tetradecenoate (n-C14:1); Tyramine; Phosphotyrosine; UDP-N-acetyl-D-glucosamine; UDP-N-acetyl-D-galactosamine; UDP-D-glucuronate; Uracil; Vanillate; Xanthine; Xanthosine 5'-phosphate; Xanthosine; D-Xylose; L-Xylulose; Sodium; Gamma-butyrobetaine; Nickel; Hg2+; Cadmium; Superoxide anion; D-Carnitine; Tetracycline; Minocycline; Doxorubicin; Fusidic acid; Chloramphenicol; Novobiocin; Rifampin.

Boundary reactions, cytosol, leaves the system: P-Cresol; 4-Hydroxy-benzyl alcohol; 5'-deoxyribose; Bis-molybdopterin guanine dinucleotide; 4-hydroxy-5-methyl-3(2H)-furanone; Lipoate (protein bound); Siroheme.

Boundary reactions, extracellular space, leaves the system: Phosphoenolpyruvate; D-Mannose 1-phosphate; D-Mannose 6-phosphate; L-Cystathionine; Diphosphate; 2-Aminoethylphosphonate; L Ornithine; 2-Phosphoglycolate; D-O-Phosphoserine; Tmp.